One subsystem of Peptostreptococcaceae_MAG_01_testmultiplegenomes (TheMEMOLab/SalmonMicrobialGenomeAtlas_SMGA), a genome-scale metabolic model of an organism or community that the file does not name: 8 reactions and 5 genes.

1. 4-amino-2-methyl-5-phosphomethylpyrimidine synthetase
   5-amino-1-(5-phospho-D-ribosyl)imidazole + H2O + NAD+ → 4-Amino-2-methyl-5-phosphomethylpyrimidine + 2 Formate + 3 H+ + NADH  (cytosol)
   Genes: Peptostreptococcaceae_MAG_01__testmultiplegenomes.RAST.CDS.142

2. phosphomethylpyrimidine kinase, EC 2.7.4.7
   4-Amino-2-methyl-5-phosphomethylpyrimidine + ATP → 2-Methyl-4-amino-5-hydroxymethylpyrimidine diphosphate + ADP  (cytosol)
   Genes: Peptostreptococcaceae_MAG_01__testmultiplegenomes.RAST.CDS.407

3. thiamine-phosphate diphosphorylase, EC 2.5.1.3
   2-Methyl-4-amino-5-hydroxymethylpyrimidine diphosphate + 4-Methyl-5-(2-phosphoethyl)-thiazole + H+ → Diphosphate + Thiamin monophosphate  (cytosol)
   Genes: Peptostreptococcaceae_MAG_01__testmultiplegenomes.RAST.CDS.409 or Peptostreptococcaceae_MAG_01__testmultiplegenomes.RAST.CDS.2233

4. 4-amino-2-methyl-5-phosphomethylpyrimidine synthetase
   5-amino-1-(5-phospho-D-ribosyl)imidazole + S-Adenosyl-L-methionine → 4-Amino-2-methyl-5-phosphomethylpyrimidine + carbon monoxide + 5-Deoxyadenosine + Formate + 2 H+ + L-methionine  (cytosol)
   Genes: Peptostreptococcaceae_MAG_01__testmultiplegenomes.RAST.CDS.142

5. RXN-13329.c
   glyoxylate + Ammonium → H2O + Iminoglycine  (cytosol)

6. hydroxyethylthiazole kinase, EC 2.7.1.50
   4-Methyl-5-(2-hydroxyethyl)-thiazole + ATP → 4-Methyl-5-(2-phosphoethyl)-thiazole + ADP + H+  (cytosol)
   Genes: Peptostreptococcaceae_MAG_01__testmultiplegenomes.RAST.CDS.408

7. hydroxymethylpyrimidine kinase (ATP), EC 2.7.1.49
   4-Amino-5-hydroxymethyl-2-methylpyrimidine + ATP → 4-Amino-2-methyl-5-phosphomethylpyrimidine + ADP + H+  (cytosol)
   Genes: Peptostreptococcaceae_MAG_01__testmultiplegenomes.RAST.CDS.407

8. Thiamin Pyrophosphokinase (Ec 2.7.6.2)
   ATP + Thiamin → AMP + H+ + Thiamine diphosphate  (cytosol)

Subsystem: Thiamine metabolism